One subsystem of filtered-Reactions.tbl (DriesClose/Validation-PaRMMoSaHN), a genome-scale metabolic model of an organism or community that the file does not name: 19 reactions and 2 genes.

- CoA + 3-Oxoadipyl-CoA → Acetyl-CoA + Succinyl-CoA in the cytosol. Succinyl-CoA:acetyl-CoA C-acyltransferase (EC 2.3.1.9, 2.3.1.16), encoded by KDHFCO_04870 or KDHFCO_10185. KEGG R00829; MetaNetX MNXR94967.
- Acetyl-CoA + Propionyl-CoA ⇌ CoA + 2-Methylacetoacetyl-CoA in the cytosol. acetyl-CoA:propanoyl-CoA 2-C-acetyltransferase (EC 2.3.1.9, 2.3.1.16), encoded by KDHFCO_04870 or KDHFCO_10185. KEGG R00927; MetaNetX MNXR95195.
- Acetyl-CoA + Butyryl-CoA ⇌ CoA + 3-Oxohexanoyl-CoA in the cytosol. butanoyl-CoA:acetyl-CoA C-butanoyltransferase (EC 2.3.1.9, 2.3.1.16), encoded by KDHFCO_04870 or KDHFCO_10185. KEGG R01177; MetaNetX MNXR95196.
- Acetyl-CoA + Octanoyl-CoA ⇌ CoA + 3-Oxodecanoyl-CoA in the cytosol. Octanoyl-CoA:acetyl-CoA C-acyltransferase (EC 2.3.1.9, 2.3.1.16), encoded by KDHFCO_04870 or KDHFCO_10185. KEGG R03778; MetaNetX MNXR95198.
- Acetyl-CoA + Myristoyl-CoA ⇌ CoA + 3-Oxopalmitoyl-CoA in the cytosol. myristoyl-CoA:acetylCoA C-myristoyltransferase (EC 2.3.1.9, 2.3.1.16), encoded by KDHFCO_04870 or KDHFCO_10185. KEGG R03991; MetaNetX MNXR95203.
- Acetyl-CoA + Decanoyl-CoA ⇌ CoA + 3-Oxododecanoyl-CoA in the cytosol. Decanoyl-CoA:acetyl-CoA C-acyltransferase (EC 2.3.1.9, 2.3.1.16), encoded by KDHFCO_04870 or KDHFCO_10185. KEGG R04742; MetaNetX MNXR95200.
- Acetyl-CoA + Hexanoyl-CoA ⇌ CoA + 3-Oxooctanoyl-CoA in the cytosol. Hexanoyl-CoA:acetyl-CoA C-acyltransferase (EC 2.3.1.9, 2.3.1.16), encoded by KDHFCO_04870 or KDHFCO_10185. KEGG R04747; MetaNetX MNXR109092.
- CoA + Benzoyl acetyl-CoA ⇌ H+ + Acetyl-CoA + Benzoyl-CoA in the cytosol. rxn03796 (EC 2.3.1.9, 2.3.1.16), encoded by KDHFCO_04870 or KDHFCO_10185. KEGG R05506; MetaNetX MNXR109642.
- Acetyl-CoA + Acyl-CoA ⇌ CoA + 3-Oxoacyl-CoA in the cytosol. Acyl-CoA:acetyl-CoA C-acyltransferase (EC 2.3.1.9, 2.3.1.16), encoded by KDHFCO_04870 or KDHFCO_10185. KEGG R00391; MetaNetX MNXR100928.
- Acetyl-CoA + Lauroyl-CoA ⇌ CoA + 3-Oxotetradecanoyl-CoA in the cytosol. Lauroyl-CoA:acetyl-CoA C-acyltransferase (EC 2.3.1.9, 2.3.1.16), encoded by KDHFCO_04870 or KDHFCO_10185. KEGG R03858; MetaNetX MNXR95201.
- Acetyl-CoA + OPC6-CoA ⇌ CoA + 3-Oxo-OPC8-CoA in the cytosol. rxn07681 (EC 2.3.1.9, 2.3.1.16), encoded by KDHFCO_04870 or KDHFCO_10185. KEGG R07891; MetaNetX MNXR111474.
- Acetyl-CoA + OPC4-CoA ⇌ CoA + 3-Oxo-OPC6-CoA in the cytosol. rxn07685 (EC 2.3.1.9, 2.3.1.16), encoded by KDHFCO_04870 or KDHFCO_10185. KEGG R07895; MetaNetX MNXR111478.
- Acetyl-CoA + (+)-7-Isojasmonic acid CoA ⇌ CoA + 3-Oxo-OPC4-CoA in the cytosol. rxn07689 (EC 2.3.1.9, 2.3.1.16), encoded by KDHFCO_04870 or KDHFCO_10185. KEGG R07899; MetaNetX MNXR111482.
- Acetyl-CoA + (4Z,7Z,10Z,13Z,16Z,19Z)-Docosahexaenoyl-CoA ⇌ CoA + (6Z,9Z,12Z,15Z,18Z,21Z)-3-Oxotetracosahexa-6,9,12,15,18,21-enoyl-CoA in the cytosol. rxn07727 (EC 2.3.1.9, 2.3.1.16), encoded by KDHFCO_04870 or KDHFCO_10185. KEGG R07937; MetaNetX MNXR111520.
- Acetyl-CoA + (4Z,7Z,10Z,13Z,16Z)-Docosapentaenoyl-CoA ⇌ CoA + (6Z,9Z,12Z,15Z,18Z)-3-Oxotetracosapenta-6,9,12,15,18-enoyl-CoA in the cytosol. rxn07743 (EC 2.3.1.9, 2.3.1.16), encoded by KDHFCO_04870 or KDHFCO_10185. KEGG R07953; MetaNetX MNXR111536.
- CoA + 7-Methyl-3-oxo-6-octenoyl-CoA ⇌ Acetyl-CoA + 5-Methylhex-4-enoyl-CoA in the cytosol. 7-methyl-3-oxo-6-octenoyl-CoA:acetyl-CoA C-acyltransferase (EC 2.3.1.9, 2.3.1.16), encoded by KDHFCO_04870 or KDHFCO_10185. KEGG R08091; MetaNetX MNXR111670.
- CoA + 5-Methyl-3-oxo-4-hexenoyl-CoA ⇌ H+ + Acetyl-CoA + Dimethylacryloyl-CoA in the cytosol. 3-methylcrotonyl-CoA:acetyl-CoA C-acyltransferase (EC 2.3.1.9, 2.3.1.16), encoded by KDHFCO_04870 or KDHFCO_10185. KEGG R08095; MetaNetX MNXR111674.
- CoA + 3alpha,7alpha-Dihydroxy-5beta-24-oxocholestanoyl-CoA → Propionyl-CoA + Chenodeoxyglycocholoyl-CoA in the cytosol. acetyl-CoA C-acyltransferase, putative / 3-ketoacyl-CoA thiolase, putative (EC 2.3.1.9, 2.3.1.16), encoded by KDHFCO_04870 or KDHFCO_10185.
- CoA + 3-Oxostearoyl-CoA → H+ + Acetyl-CoA + Palmitoyl-CoA in the cytosol. 3-ketoacyl-CoA thiolase (EC 2.3.1.9, 2.3.1.16), encoded by KDHFCO_04870 or KDHFCO_10185.

Genes: KDHFCO_04870, KDHFCO_10185

Subsystem: androstenedione degradation II (anaerobic)